A KEGG organism pathway
Organism: Caproicibacterium argilliputei (Prokaryotes > Bacteria > Clostridia > Caproicibacterium)
Derived from the reference map by orthology, which does not show that the pathway is active here.
Only part of this genome's gene assignments is listed here.

Reaction sequence 1
Step 1: alpha-D-Glucose => alpha-D-Glucose 6-phosphate. ATP + alpha-D-Glucose <=> ADP + alpha-D-Glucose 6-phosphate (R01786, EC 2.7.1.2). Catalysed by glucokinase: PXC00_01930, PXC00_03700.
Step 2: alpha-D-Glucose 6-phosphate <=> D-Fructose 6-phosphate (R13199, EC 5.3.1.9). Catalysed by glucose-6-phosphate isomerase: PXC00_07405.
Step 3: D-Fructose 6-phosphate => D-Fructose 1,6-bisphosphate. ATP + D-Fructose 6-phosphate <=> ADP + D-Fructose 1,6-bisphosphate (R00756, EC 2.7.1.11). Catalysed by 6-phosphofructokinase 1: pfkA (PXC00_09375); ATP-dependent phosphofructokinase / diphosphate-dependent phosphofructokinase: PXC00_08775.
Step 4: D-Fructose 1,6-bisphosphate <=> Glycerone phosphate + D-Glyceraldehyde 3-phosphate (R01068, EC 4.1.2.13). Catalysed by fructose-bisphosphate aldolase, class II: fba (PXC00_00575).
Step 5: Glycerone phosphate <=> D-Glyceraldehyde 3-phosphate. D-Glyceraldehyde 3-phosphate <=> Glycerone phosphate (R01015, EC 5.3.1.1). Catalysed by triosephosphate isomerase (TIM): tpiA (PXC00_12650).
Step 6: D-Glyceraldehyde 3-phosphate <=> 3-Phospho-D-glyceroyl phosphate. D-Glyceraldehyde 3-phosphate + Orthophosphate + NAD+ <=> 3-Phospho-D-glyceroyl phosphate + NADH + H+ (R01061, EC 1.2.1.12). Catalysed by glyceraldehyde 3-phosphate dehydrogenase (phosphorylating): gap (PXC00_12590).
Step 7: 3-Phospho-D-glyceroyl phosphate <=> 3-Phospho-D-glycerate. ATP + 3-Phospho-D-glycerate <=> ADP + 3-Phospho-D-glyceroyl phosphate (R01512, EC 2.7.2.3). Catalysed by phosphoglycerate kinase: pgk (PXC00_12645).
Step 8: 3-Phospho-D-glycerate <=> 2-Phospho-D-glycerate. 2-Phospho-D-glycerate <=> 3-Phospho-D-glycerate (R01518, EC 5.4.2.12). Catalysed by 2,3-bisphosphoglycerate-independent phosphoglycerate mutase: gpmI (PXC00_12655).
Step 9: 2-Phospho-D-glycerate <=> Phosphoenolpyruvate. 2-Phospho-D-glycerate <=> Phosphoenolpyruvate + H2O (R00658, EC 4.2.1.11). Catalysed by enolase 1/2/3: eno (PXC00_07415).
Step 10: Phosphoenolpyruvate => Pyruvate. ATP + Pyruvate <=> ADP + Phosphoenolpyruvate (R00200, EC 2.7.1.40). Catalysed by pyruvate kinase: pyk (PXC00_08170).

Reaction sequence 2
Step 1: Oxaloacetate + Acetyl-CoA <=> Citrate. Citrate + CoA <=> Acetyl-CoA + H2O + Oxaloacetate (R00351, EC 2.3.3.5). Catalysed by 2-methylcitrate synthase: PXC00_05150, PXC00_12600.
Step 2: Citrate => Isocitrate. Citrate <=> cis-Aconitate + H2O (R01325, EC 4.2.1.3). Catalysed by aconitate hydratase A / 2-methylisocitrate dehydratase: PXC00_05910. Then: Isocitrate <=> cis-Aconitate + H2O (R01900, EC 4.2.1.3). Catalysed by aconitate hydratase A / 2-methylisocitrate dehydratase: PXC00_05910. Alternatively: Citrate <=> Isocitrate (R01324, EC 4.2.1.3). Catalysed by aconitate hydratase A / 2-methylisocitrate dehydratase: PXC00_05910.
Step 3: Isocitrate => 2-Oxoglutarate. Isocitrate + NADP+ <=> Oxalosuccinate + NADPH + H+ (R01899, EC 1.1.1.42). Catalysed by isocitrate dehydrogenase: PXC00_05900. Then: Oxalosuccinate <=> 2-Oxoglutarate + CO2 (R00268, EC 1.1.1.42). Catalysed by isocitrate dehydrogenase: PXC00_05900. Alternatively: Isocitrate + NADP+ <=> 2-Oxoglutarate + CO2 + NADPH + H+ (R00267, EC 1.1.1.42). Catalysed by isocitrate dehydrogenase: PXC00_05900.

Reaction sequence 3
Step 1: L-Serine => O-Acetyl-L-serine. L-Serine + Acetyl-CoA <=> O-Acetyl-L-serine + CoA (R00586, EC 2.3.1.30). Catalysed by serine O-acetyltransferase: epsC (PXC00_01305).
Step 2: O-Acetyl-L-serine + Hydrogen sulfide => L-Cysteine. O-Acetyl-L-serine + Hydrogen sulfide <=> L-Cysteine + Acetate (R00897, EC 2.5.1.47). Catalysed by cysteine synthase: cysK (PXC00_03560).

Reaction sequence 4
Step 1: Acetyl-CoA <=> Acetyl phosphate. Acetyl-CoA + Orthophosphate <=> CoA + Acetyl phosphate (R00230, EC 2.3.1.8). Catalysed by phosphate acetyltransferase: pta (PXC00_05125).
Step 2: Acetyl phosphate <=> Acetate. ATP + Acetate <=> ADP + Acetyl phosphate (R00315, EC 2.7.2.1). Catalysed by acetate kinase: PXC00_05225.

Reaction sequence 5 (genes listed for only part of it)
Step 1: CO2 + D-Ribulose 1,5-bisphosphate => 3-Phospho-D-glycerate. Reaction R00024.
Step 2: 3-Phospho-D-glycerate <=> 3-Phospho-D-glyceroyl phosphate. Reaction R01512 (pgk), as in step 7 of reaction sequence 1.
Step 3: 3-Phospho-D-glyceroyl phosphate <=> D-Glyceraldehyde 3-phosphate. Reaction R01061 (gap), as in step 6 of reaction sequence 1.
Step 4: D-Glyceraldehyde 3-phosphate <=> Glycerone phosphate. Reaction R01015 (tpiA), as in step 5 of reaction sequence 1.
Step 5: D-Glyceraldehyde 3-phosphate + Glycerone phosphate <=> D-Fructose 1,6-bisphosphate. Reaction R01068 (fba), as in step 4 of reaction sequence 1.
Step 6: D-Fructose 1,6-bisphosphate => D-Fructose 6-phosphate. Reaction R00762.
Step 7: D-Fructose 6-phosphate + D-Glyceraldehyde 3-phosphate <=> D-Erythrose 4-phosphate + D-Xylulose 5-phosphate (R01067, EC 2.2.1.1). Catalysed by transketolase: PXC00_07995, PXC00_08000.
Step 8: D-Erythrose 4-phosphate + Glycerone phosphate => Sedoheptulose 1,7-bisphosphate. Sedoheptulose 1,7-bisphosphate <=> Glycerone phosphate + D-Erythrose 4-phosphate (R01829, EC 4.1.2.13). Catalysed by fructose-bisphosphate aldolase, class II: fba.
Step 9: From the product of step 7: D-Erythrose 4-phosphate + D-Fructose 6-phosphate <=> Sedoheptulose 7-phosphate + D-Glyceraldehyde 3-phosphate. Reaction R08575.
Step 10: From the product of step 8: Sedoheptulose 1,7-bisphosphate => Sedoheptulose 7-phosphate. Reaction R01845.
Step 11: Sedoheptulose 7-phosphate + D-Glyceraldehyde 3-phosphate <=> D-Ribose 5-phosphate + D-Xylulose 5-phosphate (R01641, EC 2.2.1.1). Catalysed by transketolase: PXC00_07995, PXC00_08000.
Step 12: D-Ribose 5-phosphate <=> D-Ribulose 5-phosphate (R01056, EC 5.3.1.6). Catalysed by ribose 5-phosphate isomerase B: rpiB (PXC00_05355).
Step 13: From the product of step 11: D-Xylulose 5-phosphate <=> D-Ribulose 5-phosphate. D-Ribulose 5-phosphate <=> D-Xylulose 5-phosphate (R01529, EC 5.1.3.1). Catalysed by ribulose-phosphate 3-epimerase: rpe (PXC00_13760).
Step 14: D-Ribulose 5-phosphate => D-Ribulose 1,5-bisphosphate. Reaction R01523.

Reaction sequence 6 (genes listed for only part of it)
Step 1: D-Gluconic acid => 2-Dehydro-3-deoxy-D-gluconate. Reaction R01538.
Step 2: 2-Dehydro-3-deoxy-D-gluconate => 2-Dehydro-3-deoxy-6-phospho-D-gluconate. ATP + 2-Dehydro-3-deoxy-D-gluconate <=> ADP + 2-Dehydro-3-deoxy-6-phospho-D-gluconate (R01541, EC 2.7.1.45). Catalysed by 2-dehydro-3-deoxygluconokinase: PXC00_02335.
Step 3: 2-Dehydro-3-deoxy-6-phospho-D-gluconate <=> D-Glyceraldehyde 3-phosphate + Pyruvate (R05605, EC 4.1.2.14). Catalysed by 2-dehydro-3-deoxyphosphogluconate aldolase / (4S)-4-hydroxy-2-oxoglutarate aldolase: PXC00_09055.
Step 4: D-Glyceraldehyde 3-phosphate <=> 3-Phospho-D-glyceroyl phosphate. Reaction R01061 (gap), as in step 6 of reaction sequence 1.
Step 5: 3-Phospho-D-glyceroyl phosphate <=> 3-Phospho-D-glycerate. Reaction R01512 (pgk), as in step 7 of reaction sequence 1.

Reaction sequence 7 (genes listed for only part of it)
Step 1: 3-Phospho-D-glycerate => 3-Phosphonooxypyruvate. 3-Phospho-D-glycerate + NAD+ <=> 3-Phosphonooxypyruvate + NADH + H+ (R01513, EC 1.1.1.95). Catalysed by D-3-phosphoglycerate dehydrogenase / 2-oxoglutarate reductase: PXC00_02465, PXC00_11070.
Step 2: 3-Phosphonooxypyruvate => O-Phospho-L-serine. O-Phospho-L-serine + 2-Oxoglutarate <=> 3-Phosphonooxypyruvate + L-Glutamate (R04173, EC 2.6.1.52). Catalysed by phosphoserine aminotransferase: serC (PXC00_02460).
Step 3: O-Phospho-L-serine => L-Serine. Reaction R00582.

Further reactions
Acetyl-CoA => Malonyl-CoA. ATP + Acetyl-CoA + HCO3- <=> ADP + Orthophosphate + Malonyl-CoA (R00742, EC 6.4.1.2). Catalysed by acetyl-CoA carboxylase, biotin carboxylase subunit: accC (PXC00_06800); acetyl-CoA carboxylase carboxyl transferase subunit alpha: accA (PXC00_06810); acetyl-CoA carboxylase carboxyl transferase subunit beta: accD (PXC00_06805); acetyl-CoA carboxylase biotin carboxyl carrier protein: accB (PXC00_06790).
Propanoyl-CoA => (S)-Methylmalonyl-CoA. ATP + Propanoyl-CoA + HCO3- <=> ADP + Orthophosphate + (S)-Methylmalonyl-CoA (R01859, EC 6.4.1.3). Catalysed by propionyl-CoA carboxylase beta subunit: PXC00_07335.
Fumarate <=> (S)-Malate. (S)-Malate <=> Fumarate + H2O (R01082, EC 4.2.1.2). Catalysed by fumarate hydratase subunit alpha: PXC00_09880; fumarate hydratase subunit beta: PXC00_09795.
Crotonoyl-CoA <=> (S)-3-Hydroxybutanoyl-CoA. (S)-3-Hydroxybutanoyl-CoA <=> Crotonoyl-CoA + H2O (R03026, EC 4.2.1.150). Catalysed by short-chain-enoyl-CoA hydratase: PXC00_04670.
Acetoacetyl-CoA <=> Acetyl-CoA. 2 Acetyl-CoA <=> CoA + Acetoacetyl-CoA (R00238, EC 2.3.1.9). Catalysed by acetyl-CoA C-acetyltransferase: PXC00_04665.
Acetyl-CoA <=> Pyruvate. 2 Reduced ferredoxin + Acetyl-CoA + CO2 + 2 H+ <=> 2 Oxidized ferredoxin + Pyruvate + CoA (R01196, EC 1.2.7.1). Catalysed by pyruvate-ferredoxin/flavodoxin oxidoreductase: nifJ (PXC00_12685).
Acetyl-CoA <=> Pyruvate. Pyruvate + CoA + Oxidized flavodoxin <=> Acetyl-CoA + CO2 + Reduced flavodoxin (R10866, EC 1.2.8.1). Catalysed by pyruvate-ferredoxin/flavodoxin oxidoreductase: nifJ.
Pyruvate => Phosphoenolpyruvate. ATP + Pyruvate + Orthophosphate <=> AMP + Phosphoenolpyruvate + Diphosphate (R00206, EC 2.7.9.1). Catalysed by pyruvate, orthophosphate dikinase: ppdK (PXC00_00080).
Glycine => L-Serine. 5,10-Methylenetetrahydrofolate + Glycine + H2O <=> Tetrahydrofolate + L-Serine (R00945, EC 2.1.2.1). Catalysed by glycine hydroxymethyltransferase: glyA (PXC00_08030).
(S)-Malate <=> Pyruvate. (S)-Malate + NAD+ <=> Pyruvate + CO2 + NADH + H+ (R00214, EC 1.1.1.38). Catalysed by malate dehydrogenase (oxaloacetate-decarboxylating): PXC00_02450.
Formate + Tetrahydrofolate => 10-Formyltetrahydrofolate. Tetrahydrofolate + Formate + ATP <=> ADP + Orthophosphate + 10-Formyltetrahydrofolate (R00943, EC 6.3.4.3). Catalysed by formate--tetrahydrofolate ligase: PXC00_05335.
10-Formyltetrahydrofolate => 5,10-Methenyltetrahydrofolate. 5,10-Methenyltetrahydrofolate + H2O <=> 10-Formyltetrahydrofolate + H+ (R01655, EC 3.5.4.9). Catalysed by methylenetetrahydrofolate dehydrogenase (NADP+) / methenyltetrahydrofolate cyclohydrolase: folD (PXC00_09455).
5,10-Methenyltetrahydrofolate => 5,10-Methylenetetrahydrofolate. 5,10-Methylenetetrahydrofolate + NADP+ <=> 5,10-Methenyltetrahydrofolate + NADPH (R01220, EC 1.5.1.5). Catalysed by methylenetetrahydrofolate dehydrogenase (NADP+) / methenyltetrahydrofolate cyclohydrolase: folD.
5,10-Methylenetetrahydrofolate => 5-Methyltetrahydrofolate. 5-Methyltetrahydrofolate + NAD+ <=> 5,10-Methylenetetrahydrofolate + NADH + H+ (R07168, EC 1.5.1.54). Catalysed by methylenetetrahydrofolate reductase (NADH): metF (PXC00_09540).
Propanoyl-CoA => Propenoyl-CoA. Electron-transferring flavoprotein + Propanoyl-CoA <=> Reduced electron-transferring flavoprotein + Propenoyl-CoA (R04432, EC 1.3.8.1). Catalysed by butyryl-CoA dehydrogenase: PXC00_01415, PXC00_04680.
D-Ribose 5-phosphate <=> 5-Phospho-alpha-D-ribose 1-diphosphate. ATP + D-Ribose 5-phosphate <=> AMP + 5-Phospho-alpha-D-ribose 1-diphosphate (R01049, EC 2.7.6.1). Catalysed by ribose-phosphate pyrophosphokinase: PXC00_00090.
(Z)-But-2-ene-1,2,3-tricarboxylate <=> (2S,3R)-3-Hydroxybutane-1,2,3-tricarboxylate. (2S,3R)-3-Hydroxybutane-1,2,3-tricarboxylate <=> (Z)-But-2-ene-1,2,3-tricarboxylate + H2O (R04425, EC 4.2.1.99). Catalysed by aconitate hydratase A / 2-methylisocitrate dehydratase: PXC00_05910.
Butanoyl-CoA => Crotonoyl-CoA. Butanoyl-CoA + FAD <=> FADH2 + Crotonoyl-CoA (R01175, EC 1.3.8.1). Catalysed by butyryl-CoA dehydrogenase: PXC00_01415, PXC00_04680.
(S)-3-Hydroxybutanoyl-CoA <=> Acetoacetyl-CoA. (S)-3-Hydroxybutanoyl-CoA + NADP+ <=> Acetoacetyl-CoA + NADPH + H+ (R01976, EC 1.1.1.157). Catalysed by 3-hydroxybutyryl-CoA dehydrogenase: PXC00_04675.
alpha-D-Glucose 6-phosphate <=> beta-D-Fructose 6-phosphate (R02740, EC 5.3.1.9). Catalysed by glucose-6-phosphate isomerase: PXC00_07405.
L-Serine => Ammonia + Pyruvate. L-Serine <=> Pyruvate + Ammonia (R00220, EC 4.3.1.17, 4.3.1.19). Catalysed by L-serine dehydratase: sdaAA (PXC00_06970), sdaAB (PXC00_06975); threonine dehydratase: ilvA (PXC00_01470).

This pathway is Carbon metabolism - Caproicibacterium argilliputei.
KEGG pathway carl01200
Class: Pathway map

Modules complete in this genome
Cysteine biosynthesis, serine => cysteine (M00021)
Citrate cycle, first carbon oxidation, oxaloacetate => 2-oxoglutarate (M00010)
Glycolysis, core module involving three-carbon compounds (M00002)
PRPP biosynthesis, ribose-5P => PRPP (M00005)
Glycolysis (Embden-Meyerhof pathway), glucose => pyruvate (M00001)
Phosphate acetyltransferase-acetate kinase pathway, acetyl-CoA => acetate (M00579)
Pyruvate oxidation, pyruvate => acetyl-CoA (M00307)
